2-Oxocarboxylic acid metabolism - Besnoitia besnoiti
KEGG pathway bbes01210
Organism: Besnoitia besnoiti (Eukaryotes > Protists > Alveolates > Apicomplexans)
Genes are placed on KEGG's reference pathway by orthology. The organism may not use every step.
Only part of this genome's gene assignments is listed here.
Class: Pathway map

## Citrate cycle, first carbon oxidation, oxaloacetate => 2-oxoglutarate (module M00010, complete in this genome)
Step 1: Oxaloacetate + Acetyl-CoA => Citrate. Citrate + CoA <=> Acetyl-CoA + H2O + Oxaloacetate (R00351, EC 2.3.3.5). Catalysed by 2-methylcitrate synthase: BESB_001120.
Step 2: Citrate => Isocitrate. Reaction R01325 then R01900 or R01324.
Step 3: Isocitrate => 2-Oxoglutarate. Isocitrate + NADP+ <=> Oxalosuccinate + NADPH + H+ (R01899, EC 1.1.1.42). Catalysed by isocitrate dehydrogenase: BESB_049640. Then: Oxalosuccinate <=> 2-Oxoglutarate + CO2 (R00268, EC 1.1.1.42). Catalysed by isocitrate dehydrogenase: BESB_049640. Alternatively: Isocitrate + NADP+ <=> 2-Oxoglutarate + CO2 + NADPH + H+ (R00267, EC 1.1.1.42). Catalysed by isocitrate dehydrogenase: BESB_049640.

## Further reactions
- 3-Methyl-2-oxobutanoic acid <=> L-Valine. L-Valine + 2-Oxoglutarate <=> 3-Methyl-2-oxobutanoic acid + L-Glutamate (R01214, EC 2.6.1.42). Catalysed by branched-chain amino acid aminotransferase: BESB_063580.
- (S)-3-Methyl-2-oxopentanoic acid <=> L-Isoleucine. L-Isoleucine + 2-Oxoglutarate <=> (S)-3-Methyl-2-oxopentanoic acid + L-Glutamate (R02199, EC 2.6.1.42). Catalysed by branched-chain amino acid aminotransferase: BESB_063580.
- Links 2-Oxoglutarate + L-Phenylalanine and L-Glutamate + Phenylpyruvate. L-Phenylalanine + 2-Oxoglutarate <=> Phenylpyruvate + L-Glutamate (R00694, EC 2.6.1.1). Catalysed by aspartate aminotransferase, cytoplasmic: BESB_004890.
- Links 2-Oxoglutarate + L-Tyrosine and L-Glutamate + 3-(4-Hydroxyphenyl)pyruvate. L-Tyrosine + 2-Oxoglutarate <=> 3-(4-Hydroxyphenyl)pyruvate + L-Glutamate (R00734, EC 2.6.1.1). Catalysed by aspartate aminotransferase, cytoplasmic: BESB_004890.
- Pyruvate => Acetyl-CoA. Pyruvate + CoA + NAD+ <=> Acetyl-CoA + CO2 + NADH + H+ (R00209, EC 1.2.1.104). Catalysed by pyruvate dehydrogenase E1 component subunit beta: BESB_032930.
- 2-Oxobutanoate <=> (S)-2-Aminobutanoate. (S)-2-Aminobutanoate + 2-Oxoglutarate <=> 2-Oxobutanoate + L-Glutamate (R10991, EC 2.6.1.42). Catalysed by branched-chain amino acid aminotransferase: BESB_063580.
- Oxaloacetate <=> L-Aspartate. L-Aspartate + 2-Oxoglutarate <=> Oxaloacetate + L-Glutamate (R00355, EC 2.6.1.1). Catalysed by aspartate aminotransferase, cytoplasmic: BESB_004890.
- 4-Methyl-2-oxopentanoate <=> L-Leucine. L-Leucine + 2-Oxoglutarate <=> 4-Methyl-2-oxopentanoate + L-Glutamate (R01090, EC 2.6.1.42). Catalysed by branched-chain amino acid aminotransferase: BESB_063580.
- L-Alanine <=> Pyruvate. L-Alanine + Glyoxylate <=> Pyruvate + Glycine (R00369, EC 2.6.1.44). Catalysed by alanine-glyoxylate transaminase / serine-glyoxylate transaminase / serine-pyruvate transaminase: BESB_082360.
- Links 2-Oxo-5-methylthiopentanoic acid and Homomethionine. 2-Oxo-5-methylthiopentanoic acid + L-Amino acid <=> Homomethionine + 2-Oxo acid (R08622, EC 2.6.1.-). Catalysed by branched-chain amino acid aminotransferase: BESB_063580.
- Links 2-Oxo-6-methylthiohexanoic acid and Dihomomethionine. 2-Oxo-6-methylthiohexanoic acid + L-Amino acid <=> Dihomomethionine + 2-Oxo acid (R08626, EC 2.6.1.-). Catalysed by branched-chain amino acid aminotransferase: BESB_063580.

## Modules complete in this genome
- Citrate cycle, first carbon oxidation, oxaloacetate => 2-oxoglutarate (M00010)
